A KEGG organism pathway
Organism: Acidovorax sp. DW039 (Prokaryotes > Bacteria > Betaproteobacteria > Acidovorax)
The steps and any description are KEGG's general ones. This genome's genes are matched to them by orthology.

Reaction sequence 1
1. L-Glutamate => gamma-L-Glutamyl-L-cysteine. ATP + L-Glutamate + L-Cysteine <=> ADP + Orthophosphate + gamma-L-Glutamyl-L-cysteine (R00894, EC 6.3.2.2). Catalysed by glutamate---cysteine ligase: ACDW_18880, gshA (ACDW_39330); glutamate---cysteine ligase / carboxylate-amine ligase: ACDW_38880.
2. gamma-L-Glutamyl-L-cysteine => Glutathione. ATP + gamma-L-Glutamyl-L-cysteine + Glycine <=> ADP + Orthophosphate + Glutathione (R00497, EC 6.3.2.3). Catalysed by glutathione synthase: gshB (ACDW_39300).

Further reactions
- 5-Oxoproline => L-Glutamate. ATP + 5-Oxoproline + 2 H2O <=> ADP + Orthophosphate + L-Glutamate (R00251, EC 3.5.2.9). Catalysed by 5-oxoprolinase (ATP-hydrolysing): ACDW_03770, ACDW_26610, ACDW_45850; 5-oxoprolinase (ATP-hydrolysing) subunit A: ACDW_15300.
- Glutathione => Glutathione disulfide. Hydrogen peroxide + 2 Glutathione <=> Glutathione disulfide + 2 H2O (R00274, EC 1.11.1.9). Catalysed by glutathione peroxidase: ACDW_03190, ACDW_42070.
- Glutathione => Cys-Gly + L-Glutamate. Glutathione + H2O <=> Cys-Gly + L-Glutamate (R00494, EC 3.4.19.13). Catalysed by gamma-glutamyltranspeptidase / glutathione hydrolase: ACDW_14700, ggt (ACDW_15850), ACDW_37670.
- Cys-Gly => Glycine + L-Cysteine. Cys-Gly + H2O <=> L-Cysteine + Glycine (R00899, EC 3.4.11.1, 3.4.11.2). Catalysed by leucyl aminopeptidase: ACDW_22090; aminopeptidase N: pepN (ACDW_28110).
- Glutathione + L-Amino acid => (5-L-Glutamyl)-L-amino acid + Cys-Gly. Glutathione + L-Amino acid <=> Cys-Gly + (5-L-Glutamyl)-L-amino acid (R01262, EC 2.3.2.2). Catalysed by gamma-glutamyltranspeptidase / glutathione hydrolase: ACDW_14700, ggt, ACDW_37670.
- RX + Glutathione => R-S-Glutathione. RX + Glutathione <=> Halide + R-S-Glutathione (R03522, EC 2.5.1.18). Catalysed by glutathione S-transferase: gstA (ACDW_00820), ACDW_03400, ACDW_06770, ACDW_17240, ACDW_27460, ACDW_36490, ACDW_37330.
- R-S-Glutathione => R-S-Cysteinylglycine + L-Glutamate. R-S-Glutathione + H2O <=> R-S-Cysteinylglycine + L-Glutamate (R03916, EC 2.3.2.2). Catalysed by gamma-glutamyltranspeptidase / glutathione hydrolase: ACDW_14700, ggt, ACDW_37670.
- R-S-Cysteinylglycine => S-Substituted L-cysteine + Glycine. R-S-Cysteinylglycine + H2O <=> S-Substituted L-cysteine + Glycine (R04951, EC 3.4.11.1, 3.4.11.2). Catalysed by leucyl aminopeptidase: ACDW_22090; aminopeptidase N: pepN.
- Glutathione <=> Cys-Gly + 5-Oxoproline (R11861, EC 4.3.2.7). Catalysed by glutathione-specific gamma-glutamylcyclotransferase: ACDW_25440.
- Glutathione => Glutathione disulfide. 2 Glutathione + ROOH <=> Glutathione disulfide + H2O + ROH (R12578, EC 1.11.1.27). Catalysed by glutaredoxin/glutathione-dependent peroxiredoxin: ACDW_04820.
- NADP+ => NADPH. Isocitrate + NADP+ <=> 2-Oxoglutarate + CO2 + NADPH + H+ (R00267, EC 1.1.1.42). Catalysed by isocitrate dehydrogenase: ACDW_02380, icd (ACDW_22250).
- NADP+ => NADPH. beta-D-Glucose 6-phosphate + NADP+ <=> D-Glucono-1,5-lactone 6-phosphate + NADPH + H+ (R02736, EC 1.1.1.363, 1.1.1.49). Catalysed by glucose-6-phosphate 1-dehydrogenase: zwf (ACDW_09010).
- Putrescine => Spermidine. S-Adenosylmethioninamine + Putrescine <=> 5'-Methylthioadenosine + Spermidine (R01920, EC 2.5.1.16). Catalysed by spermidine synthase: ACDW_40850.
- Cadaverine => Aminopropylcadaverine. S-Adenosylmethioninamine + Cadaverine <=> 5'-Methylthioadenosine + Aminopropylcadaverine (R08359, EC 2.5.1.16). Catalysed by spermidine synthase: ACDW_40850.

Other genes on the map
- ACDW_42210

This pathway is Glutathione metabolism - Acidovorax sp. DW039.
KEGG pathway aciq00480
Class: Metabolism > Metabolism of other amino acids

Modules complete in this genome
- Glutathione biosynthesis, glutamate => glutathione (M00118)
